One subsystem of 1121102.3 (emmamglass/ProbioticsAndWomensHealth), a genome-scale metabolic model of Campylobacter ureolyticus DSM 20703: 9 reactions and 10 genes.
The model file names no subsystems; reactions are grouped by the subsystem or pathway that their identifiers have in BiGG, VMH, KEGG or MetaCyc, so a group may be only a fragment of its pathway.
Gene identifiers with a prefix, such as cure:CUREO_0056, appear to be sequence matches in KEGG and can belong to other species.

1. ASNN, EC 3.5.1.1, 3.5.1.38
   L-Asparagine + H2O -> NH3 + L-Aspartate  (cytosol)
   Genes: cure:CUREO_0056

2. Aspartate Racemase, EC 5.1.1.13
   L-Aspartate <-> D-Aspartate  (cytosol)
   Genes: cure:CUREO_0914

3. ARGSS, EC 6.3.4.5
   Citrulline + ATP + L-Aspartate -> L-Argininosuccinate + PPi + AMP + 2 H+  (cytosol)
   Genes: cure:CUREO_0723

4. 2-(Nomega-L-arginino)succinate arginine-lyase (fumarate-forming), EC 4.3.2.1
   L-Argininosuccinate <-> L-Arginine + Fumarate  (cytosol)
   Genes: cure:CUREO_0349

5. L-Aspartate ammonia-lyase, EC 3.5.1.38, 4.3.1.1
   L-Aspartate <-> NH3 + Fumarate  (cytosol)
   Genes: cure:CUREO_0912

6. 2-oxoglutarate-glutamate aminotransferase, EC 2.6.1.1
   2-Oxoglutarate + L-Aspartate <-> L-Glutamate + Oxaloacetate  (cytosol)
   Genes: cure:CUREO_0615

7. Glutamate-Ammonia Ligase, EC 6.3.1.2
   ATP + NH3 + L-Glutamate -> ADP + Phosphate + L-Glutamine + H+  (cytosol)
   Genes: cure:CUREO_0370

8. GLUN, EC 3.5.1.2, 3.5.1.38, 6.3.5.4
   H2O + L-Glutamine -> NH3 + L-Glutamate  (cytosol)
   Genes: haxi:HAALTHF_04080n or cure:CUREO_0087

9. Glucosamine--Fructose-6-Phosphate Aminotransferase (Isomerizing), EC 2.6.1.16
   L-Glutamine + D-fructose-6-phosphate <-> L-Glutamate + D-Glucosamine phosphate  (cytosol)
   Genes: cure:CUREO_1052

Genes: cure:CUREO_0914, cure:CUREO_0370, cure:CUREO_0723, cure:CUREO_0349, cure:CUREO_0912, cure:CUREO_0056, haxi:HAALTHF_04080n, cure:CUREO_0087, cure:CUREO_1052, cure:CUREO_0615

Subsystem: Alanine, aspartate and glutamate metabolism